KBase model GCF_001262715.1: Pyruvate metabolism
Organism: Spiroplasma turonicum
6 reactions and 5 genes.
The model file names no subsystems; reactions are grouped by the subsystem or pathway that their identifiers have in BiGG, VMH, KEGG or MetaCyc, so a group may be only a fragment of its pathway.

- 2 Cytochrome c3+ + D-Lactate ⇌ Pyruvate + 2 H+ + 2 Cytochrome c2+ in the cytosol. (R)-Lactate:ferricytochrome-c 2-oxidoreductase (EC 1.1.2.4), encoded by STURON_RS03360. KEGG R00197.
- NAD + D-Lactate ⇌ NADH + Pyruvate + H+ in the cytosol. (R)-Lactate:NAD+ oxidoreductase (EC 1.1.1.28), encoded by STURON_RS03360. KEGG R00704.
- 2 Cytochrome c3+ + L-Lactate ⇌ Pyruvate + 2 H+ + 2 Cytochrome c2+ in the cytosol. (S)-Lactate:ferricytochrome-c 2-oxidoreductase (EC 1.1.2.3), encoded by STURON_RS00765. KEGG R00196.
- Acetyl-CoA + Formate ⇌ CoA + Pyruvate in the cytosol. Acetyl-CoA:formate C-acetyltransferase (EC 2.3.1.54), encoded by (STURON_RS00450 and STURON_RS00455) or STURON_RS00460. KEGG R00212.
- H2O + 1.5 O2 + Phosphate + Pyruvate + H+ → CO2 + 2 H2O2 + Acetylphosphate in the cytosol. Pyruvate Oxidase (2), no gene assigned.
- FAD + H+ + L-Malate → Oxaloacetate + FADH2 in the cytosol. (S)-Malate:(acceptor) oxidoreductase (EC 1.1.5.4), no gene assigned. KEGG R01257.

Genes: STURON_RS03360, STURON_RS00765, STURON_RS00450, STURON_RS00455, STURON_RS00460